47770.632 (emmamglass/ProbioticsAndWomensHealth): Sphingolipid metabolism
Organism: Lactobacillus crispatus
3 reactions and 5 genes.
The model file names no subsystems; reactions are grouped by the subsystem or pathway that their identifiers have in BiGG, VMH, KEGG or MetaCyc, so a group may be only a fragment of its pathway.
Gene identifiers with a prefix, such as vir:X953_15095, appear to be sequence matches in KEGG and can belong to other species.

1. Sulfatide sulfohydrolase, EC 3.1.6.1, 3.1.6.8
   Sulfatide + H2O <=> Cerebroside + Sulfate + H+  (cytosol)
   Genes: vir:X953_15095

2. Digalactosylceramide galactohydrolase, EC 3.2.1.22
   Digalactosylceramide + H2O <=> beta D-Galactose + Cerebroside  (cytosol)
   Genes: lam:LA2_08280

3. R06099, EC 3.2.1.23
   LacCer + H2O <=> Glucocerebroside + alpha-D-Galactose  (cytosol)
   Genes: lrs:PX52LOC_03356 or lai:LAC30SC_08105 or lcr:LCRIS_01417

Genes: vir:X953_15095, lam:LA2_08280, lrs:PX52LOC_03356, lai:LAC30SC_08105, lcr:LCRIS_01417